One subsystem of The Consensus Genome-Scale Metabolic Model of Yeast (cltorrealba/DC_dFBA_Zenteno), a genome-scale metabolic model of Saccharomyces cerevisiae S288C: 9 reactions and 16 genes.

- 6-(N-acetyl-alpha-D-glucosaminyl)-1-phosphatidyl-1D-myo-inositol + H2O <-> 6-(alpha-D-glucosaminyl)-1-phosphatidyl-1D-myo-inositol + acetate + H+ in the endoplasmic reticulum. GPI-anchor assembly, step 2 (EC 3.5.1.89), encoded by GPI12. PMID 10085243. alternative MetaNetX ID MNXR95258 (PR #220) | KEGG ID curated (PR #220)
- 6-(alpha-D-glucosaminyl)-1-phosphatidyl-1D-myo-inositol + palmitoyl-CoA <-> 6-(alpha-D-glucosaminyl)-O-acyl-1-phosphatidyl-1D-myo-inositol + CoA in the endoplasmic reticulum. acylation of GPI inositol at 2 position, GPI-anchor assembly, step 3 (EC 2.3.-.-), encoded by GWT1. PMID 12714589.
- 6-(alpha-D-glucosaminyl)-O-acyl-1-phosphatidyl-1D-myo-inositol + dolichyl D-mannosyl phosphate <-> 6-O-[alpha-D-mannosyl-(1->4)-alpha-D-glucosaminyl]-O-acyl-1-phosphatidyl-1D-myo-inositol + dolichyl phosphate in the endoplasmic reticulum. GPI-anchor assembly, step 5 (EC 2.4.1.-), encoded by PBN1 and GPI14. PMID 11102867.
- 6-O-[alpha-D-mannosyl-(1->4)-alpha-D-glucosaminyl]-O-acyl-1-phosphatidyl-1D-myo-inositol + phosphatidylethanolamine backbone <-> 6-O-{2-O-[(2-aminoethyl)phosphoryl]-alpha-D-mannosyl-(1->4)-alpha-D-glucosaminyl}-O-acyl-1-phosphatidyl-1D-myo-inositol in the endoplasmic reticulum. GPI-anchor assembly, step 6 (EC 2.-.-.-), encoded by MCD4. PMID 11102867.
- 6-O-{2-O-[(2-aminoethyl)phosphoryl]-alpha-D-mannosyl-(1->4)-alpha-D-glucosaminyl}-O-acyl-1-phosphatidyl-1D-myo-inositol + dolichyl D-mannosyl phosphate <-> 6-O-{alpha-D-mannosyl-(1->6)-2-O-[(2-aminoethyl)phosphoryl]-alpha-D-mannosyl-(1->4)-alpha-D-glucosaminyl}-O-acyl-1-phosphatidyl-1D-myo-inositol + dolichyl phosphate in the endoplasmic reticulum. GPI-anchor assembly, step 7 (EC 2.4.1.-), encoded by GPI18. PMID 15623507.
- 6-O-{alpha-D-mannosyl-(1->6)-2-O-[(2-aminoethyl)phosphoryl]-alpha-D-mannosyl-(1->4)-alpha-D-glucosaminyl}-O-acyl-1-phosphatidyl-1D-myo-inositol + dolichyl D-mannosyl phosphate <-> 6-O-{alpha-D-mannosyl-(1->2)-alpha-D-mannosyl-(1->6)-2-O-[(2-aminoethyl)phosphoryl]-alpha-D-mannosyl-(1->4)-alpha-D-glucosaminyl}-O-acyl-1-phosphatidyl-1D-myo-inositol in the endoplasmic reticulum. GPI-anchor assembly, step 8 (EC 2.4.1.-), encoded by GPI10. PMID 11102867.
- 6-O-{alpha-D-mannosyl-(1->2)-alpha-D-mannosyl-(1->6)-2-O-[(2-aminoethyl)phosphoryl]-alpha-D-mannosyl-(1->4)-alpha-D-glucosaminyl}-O-acyl-1-phosphatidyl-1D-myo-inositol + phosphatidylethanolamine backbone <-> 6-[6-(2-aminoethylphosphoryl)-alpha-mannosyl-(1->6)-2-(2-aminoethylphosphoryl)-alpha-mannosyl-(1->6)-alpha-2-(2-aminoethylphosphoryl)mannosyl-(1->4)-alpha-glucosaminyl]-O-acyl-1-phosphatidyl-1D-myo-inositol + diglyceride backbone in the endoplasmic reticulum. GPI-anchor assembly, step 9 (EC 2.-.-.-), encoded by GPI11 or GPI13. PMID 10793139.
- dolichyl D-mannosyl phosphate + G00149 <-> dolichyl phosphate + H+ + G00140 in the endoplasmic reticulum. GPI mannosyltransferase 4 (EC 2.4.1.-) (GPI mannosyltransferase IV) (GPI-MT-IV), encoded by SMP3. added after new annotation (PR #142)
- UDP-N-acetyl-alpha-D-glucosamine + 1-phosphatidyl-1D-myo-inositol <-> H+ + UDP + G00143 in the endoplasmic reticulum. Phosphatidylinositol N-acetylglucosaminyltransferase subunit GPI19 (GPI-GlcNAc transferase complex subunit GPI19) (GPI-GnT subunit GPI19) (EC 2.4.1.198), encoded by GPI19 and GPI1 and GPI15 and GPI2 and SPT14 and ERI1. added after new annotation (PR #142)

Genes: GWT1, GPI12, PBN1, GPI14, MCD4, GPI18, GPI10, GPI11, GPI13, GPI19, GPI1, GPI15, GPI2, SPT14, ERI1, SMP3

Subsystem: Glycosylphosphatidylinositol (gpi)-anchor biosynthesis